Butanoate metabolism in an organism or community that the file does not name
Subsystem of 1114 (emmaatlls/git_repository_emma), a genome-scale metabolic model of an organism or community that the file does not name. It holds 12 reactions and 10 genes.
The model file names no subsystems; reactions are grouped by the subsystem or pathway that their identifiers have in BiGG, VMH, KEGG or MetaCyc, so a group may be only a fragment of its pathway.

- (R)-3-Hydroxybutanoate + NAD+ <-> Acetoacetate + H+ + NADH in the cytosol. 3-HYDROXYBUTYRATE-DEHYDROGENASE-RXN (EC 1.1.1.30), encoded by OCMEHE_00825.
- R R 2 3 Butanediol + NAD+ <-> R Acetoin + H+ + NADH in the cytosol. R R  butanediol dehydrogenase (EC 1.1.1.4), encoded by OCMEHE_00520 or OCMEHE_01251 or OCMEHE_01576.
- R Acetoin + NAD+ -> Diacetyl + H+ + NADH in the cytosol. Acetoin dehydrogenase (EC 1.1.1.303), encoded by OCMEHE_01866.
- Diacetyl + NADH + H+ -> R Acetoin + NAD+ in the cytosol. ACTD_1, encoded by OCMEHE_02693.
- R Acetoin + NADP+ -> Diacetyl + H+ + NADPH in the cytosol. Acetoin dehydrogenase, encoded by OCMEHE_01866.
- Diacetyl + NADH + H+ -> S-acetoin + NAD+ in the cytosol. SAOR, encoded by OCMEHE_02693.
- Acetaldehyde + Acetyl-CoA + H+ + NADH <-> S-acetoin + CoA + NAD+ in the cytosol. AAAN, encoded by OCMEHE_01589.
- ATP + Butyrate (n-C4:0) <-> ADP + Butanoyl phosphate in the cytosol. Butyrate kinase (EC 2.7.2.7), no gene assigned.
- Butanoyl-CoA + Phosphate <-> Butanoyl phosphate + CoA in the cytosol. Phosphate butyryltransferase (EC 2.3.1.19), no gene assigned.
- CO2 + H2O <-> H+ + Bicarbonate in the cytosol. HCO3 equilibration reaction (EC 4.2.1.1), encoded by OCMEHE_00244 (can also be spontaneous).
- Hydroxymethylglutaryl CoA -> Acetoacetate + Acetyl-CoA in the cytosol. HMGL_2, encoded by OCMEHE_00021.
- Crotonoyl-CoA + H+ + NADPH -> Butanoyl-CoA + NADP+ in the cytosol. T2ECR, encoded by OCMEHE_00383.

Genes: OCMEHE_01589, OCMEHE_01866, OCMEHE_02693, OCMEHE_00825, OCMEHE_00520, OCMEHE_01251, OCMEHE_01576, OCMEHE_00244, OCMEHE_00021, OCMEHE_00383